One subsystem of 1316410.3 (emmamglass/PATHGENN), a genome-scale metabolic model of Streptococcus sp. HSISS1: 3 reactions and 1 gene.
The model file names no subsystems; reactions are grouped by the subsystem or pathway that their identifiers have in BiGG, VMH, KEGG or MetaCyc, so a group may be only a fragment of its pathway.
Gene identifiers with a prefix, such as adp:NCTC12871_01555, appear to be sequence matches in KEGG and can belong to other species.

reaction | equation | compartment | EC | gene rule | PMID
rxn07804 | Trinitrotoluene + 2 NADPH + 2 H+ <=> 4-Hydroxylamino-2,6-dinitrotoluene + H2O + 2 NADP | cytosol | 1.-.-.- | adp:NCTC12871_01555 | -
rxn07807 | 2 NADH + 2 H+ + Trinitrotoluene <=> H2O + 2 NAD + 4-Hydroxylamino-2,6-dinitrotoluene | cytosol | 1.-.-.- | adp:NCTC12871_01555 | -
rxn07832 | 2 NADH + 2 H+ + Trinitrotoluene <=> 2-Hydroxylamino-4,6-dinitrotoluene + H2O + 2 NAD | cytosol | 1.-.-.- | adp:NCTC12871_01555 | -

Subsystem: Nitrotoluene degradation